AGORA2 Salmonella enterica subsp enterica serovar Agona str 37 F 02: Beta-alanine metabolism
Organism: Salmonella enterica subsp enterica serovar Agona str 37 F 02
8 reactions and 18 genes.

1. Aminobutyraldehyde Dehydrogenase, EC 1.2.1.-, 1.2.1.19, 1.2.1.3
   4-Aminobutanal + H2O + NAD+ -> 4-Aminobutanoate + 2 H+ + NADH  (cytosol)
   Genes: (WP_000985847.1 or WP_001075642.1 or WP_000153505.1 or WP_001097674.1 or SA37_RS07485 or WP_000183988.1) or SA37_RS21490 or (SA37_RS10005 or WP_001289141.1 or WP_000799940.1)
   Rhea 19108; KEGG R02549; MetaNetX MNXR95191

2. 4-Aminobutyraldehyde:nad[c]+ oxidoreductase, EC 1.2.1.3
   4-Aminobutanal + H2O + NADP+ <-> 4-Aminobutanoate + 2 H+ + NADPH  (cytosol)
   Genes: SA37_RS07485 or WP_001097674.1 or WP_000153505.1 or WP_000985847.1 or WP_001075642.1 or WP_000183988.1
   MetaNetX MNXR14923

3. Aspartate 1-Decarboxylase, EC 4.1.1.11, 4.1.1.15
   L-aspartate + H+ -> beta-alanine + CO2  (cytosol)
   Genes: 1265651.3.4003.peg
   Rhea 19500; KEGG R00489; MetaNetX MNXR96077

4. beta-Alanyl-N(pai)-methyl-L-histidine hydrolase
   Anserine + H2O <-> 3-Methylhistidine + beta-alanine  (cytosol)
   Genes: WP_000444529.1

5. N-(D-1-carboxyethyl)-beta-alanine:NAD+ oxidoreductase(beta-alanine-forming)
   beta-Alanopine + H2O + NAD+ <-> beta-alanine + H+ + NADH + Pyruvate  (cytosol)
   Genes: SA37_RS07755 or WP_000624379.1

6. N-Acetyl-beta-alanine amidohydrolase
   H2O + N-Acetyl-beta-alanine <-> Acetate + beta-alanine  (cytosol)
   Genes: SA37_RS27735 or WP_000271186.1

7. beta-Alanyl-CoA cmmonia-lyase
   beta-Alanyl-CoA <-> H+ + Ammonium + acryloyl-CoA(4-)  (cytosol)
   Genes: SA37_RS20745 or WP_001230059.1

8. Beta-Aminopropion Aldehyde:NAD+ Oxidoreductase
   beta-Aminopropion aldehyde + H2O + NAD+ -> beta-alanine + 2 H+ + NADH  (cytosol)
   Genes: WP_001075642.1 or WP_000985847.1 or WP_000153505.1 or WP_001097674.1 or SA37_RS07485 or WP_000183988.1
   MetaNetX MNXR95891